Path2Models BMID000000141118: Carbon fixation in photosynthetic organisms
Organism: Rhodoferax ferrireducens (strain DSM 15236 / ATCC BAA-621 / T118)
23 reactions and 45 genes.
The model assigns no subsystems; reactions are grouped by the KEGG pathway of their KEGG reaction, so a group may be only a fragment of its pathway. Arrows are two-way because the pipeline did not curate directions.

1. D-fructose-1,6-bisphosphate D-glyceraldehyde-3-phosphate-lyase (glycerone-phosphate-forming) (MNXR2184_i), EC 4.1.2.13
   D-fructofuranose 1,6-bisphosphate(4-) <=> D-glyceraldehyde 3-phosphate + glycerone phosphate  (intracellular)
   Genes: Rfer_0204 or MetaCyc_GHU9_446_MONOMER or MetaCyc_GHU9_204_MONOMER
   KEGG R01068, R01070

2. D-glyceraldehyde-3-phosphate:NAD+ oxidoreductase (phosphorylating) (MNXR2549_i), EC 1.2.1.12, 1.2.1.13, 1.2.1.59
   H(+) + NADH(2-) + 3-phosphonato-D-glyceroyl phosphate(4-) <=> D-glyceraldehyde 3-phosphate + NAD(+) + phosphate  (intracellular)
   Genes: Rfer_0919 or Rfer_4111 or MetaCyc_GHU9_4168_MONOMER or MetaCyc_GHU9_922_MONOMER
   KEGG R01061

3. D-glyceraldehyde-3-phosphate aldose-ketose-isomerase (MNXR5115_i), EC 5.3.1.1
   glycerone phosphate <=> D-glyceraldehyde 3-phosphate  (intracellular)
   Genes: Rfer_1491 or MetaCyc_GHU9_1501_MONOMER
   KEGG R01015

4. Sedoheptulose-7-phosphate:D-glyceraldehyde-3-phosphate glycolaldehyde transferase (MNXR56324_i), EC 2.2.1.1
   sedoheptulose 7-phosphate(2-) + D-glyceraldehyde 3-phosphate <=> D-xylulose 5-phosphate(2-) + D-ribose 5-phosphate  (intracellular)
   Genes: Rfer_4112 or MetaCyc_GHU9_388_MONOMER or MetaCyc_GHU9_3596_MONOMER or MetaCyc_GHU9_4169_MONOMER
   KEGG R01641

5. D-ribose-5-phosphate aldose-ketose-isomerase (MNXR55894_i), EC 5.3.1.20, 5.3.1.6
   D-ribulose 5-phosphate(2-) <=> D-ribose 5-phosphate  (intracellular)
   Genes: Rfer_2206 or MetaCyc_GHU9_2228_MONOMER
   KEGG R01056

6. D-Ribulose-5-phosphate 3-epimerase (MNXR4653_i), EC 5.1.3.1
   D-xylulose 5-phosphate(2-) <=> D-ribulose 5-phosphate(2-)  (intracellular)
   Genes: Rfer_0532 or MetaCyc_GHU9_534_MONOMER
   KEGG R01529

7. ATP:D-ribulose-5-phosphate 1-phosphotransferase (MNXR8268_i), EC 2.7.1.19
   H(+) + D-ribulose 1,5-bisphosphate(4-) + ADP <=> D-ribulose 5-phosphate(2-) + ATP  (intracellular)
   Genes: Rfer_1392 or MetaCyc_GHU9_1398_MONOMER
   KEGG R01523

8. D-Fructose 6-phosphate:D-glyceraldehyde-3-phosphate glycolaldehyde transferase (MNXR35646_i), EC 2.2.1.1
   D-xylulose 5-phosphate(2-) + D-erythrose 4-phosphate(2-) <=> D-glyceraldehyde 3-phosphate + beta-D-fructofuranose 6-phosphate(2-)  (intracellular)
   Genes: Rfer_4112 or MetaCyc_GHU9_388_MONOMER or MetaCyc_GHU9_3596_MONOMER or MetaCyc_GHU9_4169_MONOMER
   KEGG R01067, R01830

9. D-glyceraldehyde-3-phosphate:NADP+ oxidoreductase (phosphorylating) (MNXR2550_i), EC 1.2.1.13, 1.2.1.59
   H(+) + 3-phosphonato-D-glyceroyl phosphate(4-) + NADPH <=> NADP(+) + D-glyceraldehyde 3-phosphate + phosphate  (intracellular)
   Genes: Rfer_0919 or Rfer_4111 or MetaCyc_GHU9_4168_MONOMER
   KEGG R01063

10. (S)-Malate:NADP+ oxidoreductase(oxaloacetate-decarboxylating) (MNXR3471_i), EC 1.1.1.38, 1.1.1.39, 1.1.1.40, 4.1.1.3
   CO(2) + pyruvate + NADPH <=> NADP(+) + (S)-malate  (intracellular)
   Genes: Rfer_0093 or Rfer_1424 or MetaCyc_GHU9_1431_MONOMER
   KEGG R00216

11. (S)-malate:NAD+ oxidoreductase (MNXR3464_i), EC 1.1.1.299, 1.1.1.37, 1.1.1.38
   H(+) + NADH(2-) + oxaloacetate <=> NAD(+) + (S)-malate  (intracellular)
   Genes: Rfer_1803 or Rfer_2403 or MetaCyc_GHU9_1822_MONOMER or MetaCyc_GHU9_2429_MONOMER
   KEGG R00342

12. (S)-malate:NAD+ oxidoreductase (decarboxylating) (MNXR3470_i), EC 1.1.1.38, 1.1.1.39, 1.1.1.40, 4.1.1.3
   NAD(+) + (S)-malate <=> NADH(2-) + CO(2) + pyruvate  (intracellular)
   Genes: Rfer_0093 or Rfer_1424 or MetaCyc_GHU9_1431_MONOMER or MetaCyc_GHU9_93_MONOMER
   KEGG R00214

13. phosphate:oxaloacetate carboxy-lyase (adding phosphate;phosphoenolpyruvate-forming) (MNXR4381_i), EC 4.1.1.31
   H(+) + oxaloacetate + phosphate <=> CO(2) + H2O + phosphoenolpyruvate  (intracellular)
   Genes: Rfer_1714
   KEGG R00345

14. 3-phospho-D-glycerate carboxy-lyase (dimerizing; D-ribulose-1,5-bisphosphate-forming) (MNXR4589_i), EC 4.1.1.39
   2 H(+) + 2 3-phospho-D-glycerate <=> D-ribulose 1,5-bisphosphate(4-) + CO(2) + H2O  (intracellular)
   Genes: Rfer_1391 or MetaCyc_GHU9_1397_MONOMER
   KEGG R00024

15. ATP:oxaloacetate carboxy-lyase (transphosphorylating;phosphoenolpyruvate-forming) (MNXR4383_i), EC 4.1.1.49
   CO(2) + ADP + phosphoenolpyruvate <=> ATP + oxaloacetate  (intracellular)
   Genes: Rfer_1714
   KEGG R00341

16. L-Aspartate:2-oxoglutarate aminotransferase (MNXR32641_i), EC 2.6.1.1
   oxaloacetate + L-glutamate <=> 2-oxoglutarate + L-aspartate(1-)  (intracellular)
   Genes: Rfer_0881 or Rfer_1911 or MetaCyc_GHU9_884_MONOMER
   KEGG R00355

17. L-Alanine:2-oxoglutarate aminotransferase (MNXR32635_i), EC 2.6.1.2
   pyruvate + L-glutamate <=> 2-oxoglutarate + L-alanine zwitterion  (intracellular)
   Genes: Rfer_1911 or Rfer_4054 or Rfer_0881 or MetaCyc_GHU9_1930_MONOMER
   KEGG R00258

18. (S)-malate:NADP+ oxidoreductase (MNXR3468_i), EC 1.1.1.299, 1.1.1.82
   H(+) + oxaloacetate + NADPH <=> NADP(+) + (S)-malate  (intracellular)
   Genes: Rfer_1803 or Rfer_2403
   KEGG R00343

19. ATP:pyruvate,phosphate phosphotransferase (MNXR4389_i), EC 2.7.9.1
   pyruvate + ATP + phosphate <=> H(+) + diphosphate(3-) + AMP + phosphoenolpyruvate  (intracellular)
   Genes: Rfer_0088 or MetaCyc_GHU9_88_MONOMER
   KEGG R00206

20. D-Fructose-1,6-bisphosphate 1-phosphohydrolase (MNXR39683_i), EC 3.1.3.11
   H2O + D-fructofuranose 1,6-bisphosphate(4-) <=> beta-D-fructofuranose 6-phosphate(2-) + phosphate  (intracellular)
   Genes: Rfer_1393 or Rfer_2704 or Rfer_0362 or Rfer_1479 or MetaCyc_GHU9_1399_MONOMER or MetaCyc_GHU9_2736_MONOMER
   KEGG R00762, R04780

21. Sedoheptulose 1,7-bisphosphate D-glyceraldehyde-3-phosphate-lyase (MNXR2186_i), EC 4.1.2.-, 4.1.2.13
   D-erythrose 4-phosphate(2-) + glycerone phosphate <=> sedoheptulose 1,7-bisphosphate(4-)  (intracellular)
   Genes: Rfer_0204 or MetaCyc_GHU9_204_MONOMER
   KEGG R01829

22. Sedoheptulose 1,7-bisphosphate 1-phosphohydrolase (MNXR6398_i), EC 3.1.3.11, 3.1.3.37
   sedoheptulose 7-phosphate(2-) + phosphate <=> sedoheptulose 1,7-bisphosphate(4-) + H2O  (intracellular)
   Genes: MetaCyc_GHU9_2736_MONOMER
   KEGG R01845

23. ATP:3-phospho-D-glycerate 1-phosphotransferase (MNXR4189_i), EC 2.7.2.3
   3-phosphonato-D-glyceroyl phosphate(4-) + ADP <=> 3-phospho-D-glycerate + ATP  (intracellular)
   Genes: Rfer_3690 or MetaCyc_GHU9_3748_MONOMER
   KEGG R01512